Carotenoid biosynthesis in Truepera radiovictrix (strain DSM 17093 / CIP 108686 / LMG 22925 / RQ-24)
Subsystem of Path2Models BMID000000140672, a genome-scale metabolic model of Truepera radiovictrix (strain DSM 17093 / CIP 108686 / LMG 22925 / RQ-24). It holds 12 reactions and 6 genes.
The model assigns no subsystems; reactions are grouped by the KEGG pathway of their KEGG reaction, so a group may be only a fragment of its pathway. Arrows are two-way because the pipeline did not curate directions.

1. carotenoid beta-end group lyase (decyclizing), EC 5.5.1.19
   all-trans-beta-carotene ⇌ gamma-carotene  (intracellular)
   Genes: Trad_2428

2. carotenoid beta-end group lyase (decyclizing), EC 5.5.1.19
   lycopene ⇌ gamma-carotene  (intracellular)
   Genes: Trad_2428

3. carotenoid beta-end group lyase (decyclizing), EC 5.5.1.-, 5.5.1.19
   delta-carotene ⇌ alpha-carotene  (intracellular)
   Genes: Trad_2428

4. Geranylgeranyl-diphosphate:geranylgeranyl-diphosphate geranylgeranyltransferase, EC 2.5.1.32, 2.5.1.99
   2 Geranylgeranyl diphosphate ⇌ diphosphate(3-) + (1R,2R,3R)-prephytoene diphosphate  (intracellular)
   Genes: Trad_2248 or MetaCyc_GH4M_2286_MONOMER

5. prephytoene diphosphate:geranylgeranyl-diphosphate geranylgeranyltransferase, EC 2.5.1.32
   diphosphate(3-) + 15-cis-phytoene ⇌ (1R,2R,3R)-prephytoene diphosphate  (intracellular)
   Genes: Trad_2248 or MetaCyc_GH4M_2286_MONOMER

6. prephytoene diphosphate:geranylgeranyl-diphosphate geranylgeranyltransferase, EC 2.5.1.32, 2.5.1.99
   diphosphate(3-) + all-trans-phytoene ⇌ (1R,2R,3R)-prephytoene diphosphate  (intracellular)
   Genes: Trad_2248

7. carotenoid beta-end group lyase (decyclizing), EC 5.5.1.19
   beta-zeacarotene ⇌ 7,8-Dihydro-beta-carotene  (intracellular)
   Genes: Trad_2428

8. carotenoid beta-end group lyase (decyclizing), EC 5.5.1.-, 5.5.1.19
   neurosporene ⇌ beta-zeacarotene  (intracellular)
   Genes: Trad_2428

9. 15-cis-phytoene:acceptor oxidoreductase, EC 1.3.99.-, 1.3.99.28, 1.3.99.29, 1.3.99.30, 1.3.99.31
   15-cis-phytoene + an oxidized electron acceptor ⇌ all-trans-phytofluene + AH2  (intracellular)
   Genes: Trad_2193 or MetaCyc_GH4M_2228_MONOMER or MetaCyc_GH4M_2279_MONOMER

10. 15-cis-phytoene:acceptor oxidoreductase, EC 1.3.5.5, 1.3.99.-, 1.3.99.28, 1.3.99.29, 1.3.99.30, 1.3.99.31
   all-trans-zeta-carotene + AH2 ⇌ all-trans-phytofluene + an oxidized electron acceptor  (intracellular)
   Genes: Trad_2193

11. Neurosporene, hydrogen-donor:oxygen oxidoreductase, EC 1.3.5.6, 1.3.99.26, 1.3.99.30, 1.3.99.31
   2 H2O + lycopene + an oxidized electron acceptor ⇌ AH2 + dioxygen + neurosporene  (intracellular)
   Genes: Trad_2193

12. zeta-Carotene, hydrogen-donor:oxygen oxidoreductase, EC 1.3.5.6, 1.3.99.26, 1.3.99.28, 1.3.99.30, 1.3.99.31
   2 H2O + an oxidized electron acceptor + neurosporene ⇌ all-trans-zeta-carotene + AH2 + dioxygen  (intracellular)
   Genes: Trad_2193